One subsystem of AGORA2 Vibrio parahaemolyticus FORC 008, a genome-scale metabolic model of Vibrio parahaemolyticus FORC 008, version 2.01: 10 reactions and 13 genes.

1. glutamate racemase, EC 5.1.1.3
   D-Glutamate <-> L-glutamate  (cytosol)
   Genes: Vibrio_parahaemolyticus_FORC_008__.RAST.CDS.108

2. 4-aminobutyrate transaminase, EC 2.6.1.19
   4-Aminobutanoate + 2-Oxoglutarate <-> L-glutamate + Succinic semialdehyde  (cytosol)
   Genes: Vibrio_parahaemolyticus_FORC_008__.RAST.CDS.1323 or Vibrio_parahaemolyticus_FORC_008__.RAST.CDS.3981

3. L-Alanine Transaminase, EC 2.6.1.2
   2-Oxoglutarate + L-alanine <-> L-glutamate + Pyruvate  (cytosol)

4. Glutamine Synthetase, EC 6.3.1.2
   ATP + L-glutamate + Ammonium -> ADP + L-glutamine + proton + hydrogenphosphate  (cytosol)
   Genes: Vibrio_parahaemolyticus_FORC_008__.RAST.CDS.2895

5. glutaminase, EC 1.4.1.13, 1.4.7.1, 3.5.1.2, 3.5.1.38, 4.3.3.6, 6.3.4.2, 6.3.5.2, 6.3.5.4, 6.3.5.5
   L-glutamine + Water -> L-glutamate + Ammonium  (cytosol)
   Genes: Vibrio_parahaemolyticus_FORC_008__.RAST.CDS.405

6. Glutamate Decarboxylase, EC 4.1.1.15
   L-glutamate + proton -> 4-Aminobutanoate + Carbon dioxide  (cytosol)
   Genes: Vibrio_parahaemolyticus_FORC_008__.RAST.CDS.1834

7. glutamate dehydrogenase (NAD), EC 1.4.1.4
   L-glutamate + Water + Nicotinamide adenine dinucleotide -> 2-Oxoglutarate + proton + Nicotinamide adenine dinucleotide - reduced + Ammonium  (cytosol)
   Genes: Vibrio_parahaemolyticus_FORC_008__.RAST.CDS.1488

8. L-Glutamate:NADP+ oxidoreductase (transaminating), EC 1.4.1.13
   2 L-glutamate + Nicotinamide adenine dinucleotide phosphate <-> 2-Oxoglutarate + L-glutamine + proton + Nicotinamide adenine dinucleotide phosphate - reduced  (cytosol)
   Genes: (Vibrio_parahaemolyticus_FORC_008__.RAST.CDS.2569 or Vibrio_parahaemolyticus_FORC_008__.RAST.CDS.2571 or Vibrio_parahaemolyticus_FORC_008__.RAST.CDS.3791) and (Vibrio_parahaemolyticus_FORC_008__.RAST.CDS.2570 or Vibrio_parahaemolyticus_FORC_008__.RAST.CDS.2572)

9. 1-pyrroline-5-carboxylate dehydrogenase, EC 1.5.1.12
   1-Pyrroline-5-carboxylate + 2 Water + Nicotinamide adenine dinucleotide -> L-glutamate + proton + Nicotinamide adenine dinucleotide - reduced  (cytosol)
   Genes: Vibrio_parahaemolyticus_FORC_008__.RAST.CDS.4649

10. 1-pyrroline-5-carboxylate dehydrogenase, EC 1.5.1.12
   L-Glutamate 5-semialdehyde + Water + Nicotinamide adenine dinucleotide -> L-glutamate + 2 proton + Nicotinamide adenine dinucleotide - reduced  (cytosol)
   Genes: Vibrio_parahaemolyticus_FORC_008__.RAST.CDS.4649

Subsystem: Glutamate metabolism